Path2Models BMID000000142629: Pentose and glucuronate interconversions
Organism: Lactococcus lactis subsp. lactis IO-1
8 reactions and 7 genes.
The model assigns no subsystems; reactions are grouped by the KEGG pathway of their KEGG reaction, so a group may be only a fragment of its pathway. Arrows are two-way because the pipeline did not curate directions.

reaction | equation | compartment | EC | gene rule | PMID
D-Ribulose-5-phosphate 3-epimerase | D-xylulose 5-phosphate(2-) <-> D-ribulose 5-phosphate(2-) | intracellular | 5.1.3.1 | lilo_1930 | -
ATP:D-xylulose 5-phosphotransferase | H(+) + D-xylulose 5-phosphate(2-) + ADP <-> ATP + D-Xylulose | intracellular | 2.7.1.17 | lilo_1428 | -
D-xylose aldose-ketose-isomerase | D-xylose <-> D-Xylulose | intracellular | 5.3.1.5 | lilo_1429 | -
UTP:alpha-D-glucose-1-phosphate uridylyltransferase | H(+) + diphosphate(3-) + UDP-D-glucose(2-) <-> H(+) + UTP (3-) + alpha-D-glucose 1-phosphate(2-) | intracellular | 2.7.7.9 | lilo_1313 | -
D-glucuronate aldose-ketose-isomerase | D-glucopyranuronate <-> D-fructuronate | intracellular | 5.3.1.12 | lilo_1554 | -
D-Mannonate:NAD+ 5-oxidoreductase | H(+) + NADH(2-) + D-fructuronate <-> D-mannonate + NAD(+) | intracellular | 1.1.1.57 | lilo_1558 | -
D-mannonate hydro-lyase | H2O + 2-dehydro-3-deoxy-D-gluconate <-> D-mannonate | intracellular | 4.2.1.8 | lilo_1557 | -
D-Galacturonate aldose-ketose-isomerase | D-Tagaturonate <-> alpha-D-galacturonate | intracellular | 5.3.1.12 | lilo_1554 | -